NT5068 (franciscozorrilla/melanie_screen_GEMs): Glycerophospholipid metabolism (part 2 of 2)
Organism: an organism or community that the file does not name
198 reactions and 17 genes.
The model file names no subsystems; reactions are grouped by the subsystem or pathway that their identifiers have in BiGG, VMH, KEGG or MetaCyc, so a group may be only a fragment of its pathway.

reaction | equation | compartment | EC | gene rule | PMID
Glycerophosphodiester phosphodiesterase (Glycerophosphoethanolamine) | Sn-Glycero-3-phosphoethanolamine + H2O => Ethanolamine + Glycerol 3-phosphate + H+ | cytosol | 3.1.4.46 | NZ_CP019962_1_930 | -
Lysophospholipase L2 (2-acylglycerophosphoethanolamine, n-C14:1) | 2-Acyl-sn-glycero-3-phosphoethanolamine (n-C14:1) + H2O => Sn-Glycero-3-phosphoethanolamine + H+ + Tetradecenoate (n-C14:1) | cytosol | - | - | -
Lysophospholipase L2 (2-acylglycerophosphoethanolamine, n-C16:0) | 2-Acyl-sn-glycero-3-phosphoethanolamine (n-C16:0) + H2O => Sn-Glycero-3-phosphoethanolamine + H+ + Hexadecanoate (n-C16:0) | cytosol | 3.1.1.5 | NZ_CP019962_1_1114 | -
Lysophospholipase L2 (2-acylglycerophosphoethanolamine, n-C16:1) | 2-Acyl-sn-glycero-3-phosphoethanolamine (n-C16:1) + H2O => Sn-Glycero-3-phosphoethanolamine + H+ + Hexadecenoate (n-C16:1) | cytosol | - | - | -
Lysophospholipase L2 (2-acylglycerophosphoethanolamine, n-C18:0) | 2-Acyl-sn-glycero-3-phosphoethanolamine (n-C18:0) + H2O => Sn-Glycero-3-phosphoethanolamine + H+ + Octadecanoate (n-C18:0) | cytosol | 3.1.1.5 | NZ_CP019962_1_1114 | -
Lysophospholipase L2 (2-acylglycerophosphoethanolamine, n-C18:1) | 2-Acyl-sn-glycero-3-phosphoethanolamine (n-C18:1) + H2O => Sn-Glycero-3-phosphoethanolamine + H+ + Octadecenoate (n-C18:1) | cytosol | - | - | -
2-acyl-glycerophospho-ethanolamine acyltransferase (n-C18:1) | 2-Acyl-sn-glycero-3-phosphoethanolamine (n-C18:1) + ATP + Octadecenoate (n-C18:1) => AMP + Phosphatidylethanolamine (dioctadec-11-enoyl, n-C18:1) + Diphosphate | cytosol | - | - | -
2-acyl-glycerophospho-glycerol acyltransferase (n-C18:1) | 2-Acyl-sn-glycero-3-phosphoglycerol (n-C18:1) + ATP + Octadecenoate (n-C18:1) => AMP + Phosphatidylglycerol (dioctadec-11-enoyl, n-C18:1) + Diphosphate | cytosol | - | - | -
Lysophospholipase L2 (2-acylglycerophosphoglycerol, n-C12:0) | 2-Acyl-sn-glycero-3-phosphoglycerol (n-C12:0) + H2O => Dodecanoate (n-C12:0) + Glycerophosphoglycerol + H+ | cytosol | - | - | -
Glycerophosphodiester phosphodiesterase (Glycerophosphoglycerol) | Glycerophosphoglycerol + H2O => Glycerol + Glycerol 3-phosphate + H+ | cytosol | 3.1.4.46 | NZ_CP019962_1_930 | -
Lysophospholipase L2 (2-acylglycerophosphoglycerol, n-C14:0) | 2-Acyl-sn-glycero-3-phosphoglycerol (n-C14:0) + H2O => Glycerophosphoglycerol + H+ + Tetradecanoate (n-C14:0) | cytosol | - | - | -
Lysophospholipase L2 (2-acylglycerophosphoglycerol, n-C14:1) | 2-Acyl-sn-glycero-3-phosphoglycerol (n-C14:1) + H2O => Glycerophosphoglycerol + H+ + Tetradecenoate (n-C14:1) | cytosol | - | - | -
Lysophospholipase L2 (2-acylglycerophosphoglycerol, n-C16:0) | 2-Acyl-sn-glycero-3-phosphoglycerol (n-C16:0) + H2O => Glycerophosphoglycerol + H+ + Hexadecanoate (n-C16:0) | cytosol | - | - | -
Lysophospholipase L2 (2-acylglycerophosphoglycerol, n-C16:1) | 2-Acyl-sn-glycero-3-phosphoglycerol (n-C16:1) + H2O => Glycerophosphoglycerol + H+ + Hexadecenoate (n-C16:1) | cytosol | - | - | -
Lysophospholipase L2 (2-acylglycerophosphoglycerol, n-C18:0) | 2-Acyl-sn-glycero-3-phosphoglycerol (n-C18:0) + H2O => Glycerophosphoglycerol + H+ + Octadecanoate (n-C18:0) | cytosol | - | - | -
Lysophospholipase L2 (2-acylglycerophosphoglycerol, n-C18:1) | 2-Acyl-sn-glycero-3-phosphoglycerol (n-C18:1) + H2O => Glycerophosphoglycerol + H+ + Octadecenoate (n-C18:1) | cytosol | - | - | -
Phosphatidylglycerol phosphate phosphatase (periplasm, n-C14:0) | H2O + Phosphatidylglycerophosphate (didodecanoyl, n-C12:0) => Phosphatidylglycerol (didodecanoyl, n-C12:0) + Phosphate | periplasm | 3.1.3.27 | - | -
Cardiolipin synthase (periplasmic, n-C12:0) | 2 Phosphatidylglycerol (didodecanoyl, n-C12:0) <=> Cardiolipin (tetradodecanoyl, n-C12:0) + Glycerol | periplasm | - | - | -
Cardiolipin hydrolase (periplasm, n-C12:0) | Cardiolipin (tetradodecanoyl, n-C12:0) + H2O => H+ + 1,2-didodecanoyl-sn-glycerol 3-phosphate + Phosphatidylglycerol (didodecanoyl, n-C12:0) | periplasm | - | - | -
Phosphatidate phosphatase (periplasmic, n-C12:0) | H2O + 1,2-didodecanoyl-sn-glycerol 3-phosphate => 1,2-Diacyl-sn-glycerol (didodecanoyl, n-C12:0) + Phosphate | periplasm | - | - | -
Phospholipase A2 (phosphatidate, n-C12:0) (periplasm) | H2O + 1,2-didodecanoyl-sn-glycerol 3-phosphate => 1-dodecanoyl-sn-glycerol 3-phosphate + Dodecanoate (n-C12:0) + H+ | periplasm | 3.1.1.4 | - | -
Lysophospholipase L1 (2-acylglycerophosphotidate, n-C12:0) (periplasm) | 1-dodecanoyl-sn-glycerol 3-phosphate + H2O => Dodecanoate (n-C12:0) + Glycerol 3-phosphate + H+ | periplasm | 3.1.1.5 | - | -
Phospholipase A1 (phosphatidylglycerol, n-C12:0) (periplasm) | H2O + Phosphatidylglycerol (didodecanoyl, n-C12:0) => 2-Acyl-sn-glycero-3-phosphoglycerol (n-C12:0) + Dodecanoate (n-C12:0) + H+ | periplasm | - | - | -
Phospholipase A2 (phosphatidylglycerol, n-C12:0) (periplasm) | H2O + Phosphatidylglycerol (didodecanoyl, n-C12:0) => 1-Acyl-sn-glycero-3-phosphoglycerol (n-C12:0) + Dodecanoate (n-C12:0) + H+ | periplasm | - | - | -
Lysophospholipase L1 (2-acylglycerophosphoglycerol, n-C12:0) (periplasm) | 1-Acyl-sn-glycero-3-phosphoglycerol (n-C12:0) + H2O => Dodecanoate (n-C12:0) + Glycerophosphoglycerol + H+ | periplasm | - | - | -
Cardiolipin synthase (periplasmic, n-C14:0) | 2 Phosphatidylglycerol (ditetradecanoyl, n-C14:0) <=> Cardiolipin (tetratetradecanoyl, n-C14:0) + Glycerol | periplasm | - | - | -
Cardiolipin hydrolase (periplasm, n-C14:0) | Cardiolipin (tetratetradecanoyl, n-C14:0) + H2O => H+ + 1,2-ditetradecanoyl-sn-glycerol 3-phosphate + Phosphatidylglycerol (ditetradecanoyl, n-C14:0) | periplasm | - | - | -
Phosphatidate phosphatase (periplasmic, n-C14:0) | H2O + 1,2-ditetradecanoyl-sn-glycerol 3-phosphate => 1,2-Diacyl-sn-glycerol (ditetradecanoyl, n-C14:0) + Phosphate | periplasm | - | - | -
Phospholipase A1 (phosphatidate, n-C14:0) (periplasm) | H2O + 1,2-ditetradecanoyl-sn-glycerol 3-phosphate => 2-tetradecanoyl-sn-glycerol 3-phosphate + Tetradecanoate (n-C14:0) | periplasm | 3.1.1.32 | - | -
Phospholipase A2 (phosphatidate, n-C14:0) (periplasm) | H2O + 1,2-ditetradecanoyl-sn-glycerol 3-phosphate => 1-tetradecanoyl-sn-glycerol 3-phosphate + H+ + Tetradecanoate (n-C14:0) | periplasm | 3.1.1.4 | - | -
Lysophospholipase L1 (2-acylglycerophosphotidate, n-C14:0) (periplasm) | 1-tetradecanoyl-sn-glycerol 3-phosphate + H2O => Glycerol 3-phosphate + H+ + Tetradecanoate (n-C14:0) | periplasm | 3.1.1.5 | - | -
Phospholipase A1 (phosphatidylglycerol, n-C14:0) (periplasm) | H2O + Phosphatidylglycerol (ditetradecanoyl, n-C14:0) => 2-Acyl-sn-glycero-3-phosphoglycerol (n-C14:0) + H+ + Tetradecanoate (n-C14:0) | periplasm | - | - | -
Phospholipase A2 (phosphatidylglycerol, n-C14:0) (periplasm) | H2O + Phosphatidylglycerol (ditetradecanoyl, n-C14:0) => 1-Acyl-sn-glycero-3-phosphoglycerol (n-C14:0) + H+ + Tetradecanoate (n-C14:0) | periplasm | - | - | -
Lysophospholipase L1 (2-acylglycerophosphoglycerol, n-C14:0) (periplasm) | 1-Acyl-sn-glycero-3-phosphoglycerol (n-C14:0) + H2O => Glycerophosphoglycerol + H+ + Tetradecanoate (n-C14:0) | periplasm | - | - | -
Cardiolipin synthase (periplasmic, n-C14:1) | 2 Phosphatidylglycerol (ditetradec-7-enoyl, n-C14:1) <=> Cardiolipin (tetratetradec-7-enoyl, n-C14:1) + Glycerol | periplasm | - | - | -
Cardiolipin hydrolase (periplasm, n-C14:1) | Cardiolipin (tetratetradec-7-enoyl, n-C14:1) + H2O => H+ + 1,2-ditetradec-7-enoyl-sn-glycerol 3-phosphate + Phosphatidylglycerol (ditetradec-7-enoyl, n-C14:1) | periplasm | - | - | -
Phosphatidate phosphatase (periplasmic, n-C14:1) | H2O + 1,2-ditetradec-7-enoyl-sn-glycerol 3-phosphate => 1,2-Diacyl-sn-glycerol (ditetradec-7-enoyl, n-C14:1) + Phosphate | periplasm | - | - | -
Phospholipase A1 (phosphatidate, n-C14:1) (periplasm) | H2O + 1,2-ditetradec-7-enoyl-sn-glycerol 3-phosphate => 2-tetradec-7-enoyl-sn-glycerol 3-phosphate + Tetradecenoate (n-C14:1) | periplasm | 3.1.1.32 | - | -
Phospholipase A2 (phosphatidate, n-C14:1) (periplasm) | H2O + 1,2-ditetradec-7-enoyl-sn-glycerol 3-phosphate => 1-tetradec-7-enoyl-sn-glycerol 3-phosphate + H+ + Tetradecenoate (n-C14:1) | periplasm | 3.1.1.4 | - | -
Lysophospholipase L1 (2-acylglycerophosphotidate, n-C14:1) (periplasm) | 1-tetradec-7-enoyl-sn-glycerol 3-phosphate + H2O => Glycerol 3-phosphate + H+ + Tetradecenoate (n-C14:1) | periplasm | 3.1.1.5 | - | -
Phospholipase A1 (phosphatidylglycerol, n-C14:1) (periplasm) | H2O + Phosphatidylglycerol (ditetradec-7-enoyl, n-C14:1) => 2-Acyl-sn-glycero-3-phosphoglycerol (n-C14:1) + H+ + Tetradecenoate (n-C14:1) | periplasm | - | - | -
Phospholipase A2 (phosphatidylglycerol, n-C14:1) (periplasm) | H2O + Phosphatidylglycerol (ditetradec-7-enoyl, n-C14:1) => 1-Acyl-sn-glycero-3-phosphoglycerol (n-C14:1) + H+ + Tetradecenoate (n-C14:1) | periplasm | - | - | -
Lysophospholipase L1 (2-acylglycerophosphoglycerol, n-C14:1) (periplasm) | 1-Acyl-sn-glycero-3-phosphoglycerol (n-C14:1) + H2O => Glycerophosphoglycerol + H+ + Tetradecenoate (n-C14:1) | periplasm | - | - | -
Cardiolipin synthase (periplasmic, n-C16:0) | 2 Phosphatidylglycerol (dihexadecanoyl, n-C16:0) <=> Cardiolipin (tetrahexadecanoyl, n-C16:0) + Glycerol | periplasm | - | - | -
Cardiolipin hydrolase (periplasm, n-C16:0) | Cardiolipin (tetrahexadecanoyl, n-C16:0) + H2O => H+ + 1,2-dihexadecanoyl-sn-glycerol 3-phosphate + Phosphatidylglycerol (dihexadecanoyl, n-C16:0) | periplasm | - | - | -
Phosphatidate phosphatase (periplasmic, n-C16:0) | H2O + 1,2-dihexadecanoyl-sn-glycerol 3-phosphate => 1,2-Diacyl-sn-glycerol (dihexadecanoyl, n-C16:0) + Phosphate | periplasm | 3.1.3.4 | - | -
Phospholipase A1 (phosphatidate, n-C16:0) (periplasm) | H2O + 1,2-dihexadecanoyl-sn-glycerol 3-phosphate => 2-hexadecanoyl-sn-glycerol 3-phosphate + Hexadecanoate (n-C16:0) | periplasm | 3.1.1.32 | - | -
Phospholipase A2 (phosphatidate, n-C16:0) (periplasm) | H2O + 1,2-dihexadecanoyl-sn-glycerol 3-phosphate => 1-hexadecanoyl-sn-glycerol 3-phosphate + H+ + Hexadecanoate (n-C16:0) | periplasm | 3.1.1.4 | - | -
Lysophospholipase L1 (2-acylglycerophosphotidate, n-C16:0) (periplasm) | 1-hexadecanoyl-sn-glycerol 3-phosphate + H2O => Glycerol 3-phosphate + H+ + Hexadecanoate (n-C16:0) | periplasm | 3.1.1.5 | - | -
Phospholipase A1 (phosphatidylglycerol, n-C16:0) (periplasm) | H2O + Phosphatidylglycerol (dihexadecanoyl, n-C16:0) => 2-Acyl-sn-glycero-3-phosphoglycerol (n-C16:0) + H+ + Hexadecanoate (n-C16:0) | periplasm | - | - | -
Phospholipase A2 (phosphatidylglycerol, n-C16:0) (periplasm) | H2O + Phosphatidylglycerol (dihexadecanoyl, n-C16:0) => 1-Acyl-sn-glycero-3-phosphoglycerol (n-C16:0) + H+ + Hexadecanoate (n-C16:0) | periplasm | - | - | -
Lysophospholipase L1 (2-acylglycerophosphoglycerol, n-C16:0) (periplasm) | 1-Acyl-sn-glycero-3-phosphoglycerol (n-C16:0) + H2O => Glycerophosphoglycerol + H+ + Hexadecanoate (n-C16:0) | periplasm | - | - | -
Cardiolipin synthase (periplasmic, n-C16:1) | 2 Phosphatidylglycerol (dihexadec-9-enoyl, n-C16:1) <=> Cardiolipin (tetrahexadec-9-enoyl, n-C16:1) + Glycerol | periplasm | - | - | -
Cardiolipin hydrolase (periplasm, n-C16:1) | Cardiolipin (tetrahexadec-9-enoyl, n-C16:1) + H2O => H+ + 1,2-dihexadec-9-enoyl-sn-glycerol 3-phosphate + Phosphatidylglycerol (dihexadec-9-enoyl, n-C16:1) | periplasm | - | - | -
Phosphatidate phosphatase (periplasmic, n-C16:1) | H2O + 1,2-dihexadec-9-enoyl-sn-glycerol 3-phosphate => 1,2-Diacyl-sn-glycerol (dihexadec-9-enoyl, n-C16:1) + Phosphate | periplasm | - | - | -
Phospholipase A1 (phosphatidate, n-C16:1) (periplasm) | H2O + 1,2-dihexadec-9-enoyl-sn-glycerol 3-phosphate => 2-hexadec-9-enoyl-sn-glycerol 3-phosphate + Hexadecenoate (n-C16:1) | periplasm | - | - | -
Phospholipase A2 (phosphatidate, n-C16:1) (periplasm) | H2O + 1,2-dihexadec-9-enoyl-sn-glycerol 3-phosphate => 1-hexadec-9-enoyl-sn-glycerol 3-phosphate + H+ + Hexadecenoate (n-C16:1) | periplasm | - | - | -
Lysophospholipase L1 (2-acylglycerophosphotidate, n-C16:1) (periplasm) | 1-hexadec-9-enoyl-sn-glycerol 3-phosphate + H2O => Glycerol 3-phosphate + H+ + Hexadecenoate (n-C16:1) | periplasm | - | - | -
Phospholipase A1 (phosphatidylglycerol, n-C16:1) (periplasm) | H2O + Phosphatidylglycerol (dihexadec-9-enoyl, n-C16:1) => 2-Acyl-sn-glycero-3-phosphoglycerol (n-C16:1) + H+ + Hexadecenoate (n-C16:1) | periplasm | - | - | -
Phospholipase A2 (phosphatidylglycerol, n-C16:1) (periplasm) | H2O + Phosphatidylglycerol (dihexadec-9-enoyl, n-C16:1) => 1-Acyl-sn-glycero-3-phosphoglycerol (n-C16:1) + H+ + Hexadecenoate (n-C16:1) | periplasm | - | - | -
Lysophospholipase L1 (2-acylglycerophosphoglycerol, n-C16:1) (periplasm) | 1-Acyl-sn-glycero-3-phosphoglycerol (n-C16:1) + H2O => Glycerophosphoglycerol + H+ + Hexadecenoate (n-C16:1) | periplasm | - | - | -
Cardiolipin synthase (periplasmic, n-C18:0) | 2 Phosphatidylglycerol (dioctadecanoyl, n-C18:0) <=> Cardiolipin (tetraoctadecanoyl, n-C18:0) + Glycerol | periplasm | - | - | -
Cardiolipin hydrolase (periplasm, n-C18:0) | Cardiolipin (tetraoctadecanoyl, n-C18:0) + H2O => H+ + 1,2-dioctadecanoyl-sn-glycerol 3-phosphate + Phosphatidylglycerol (dioctadecanoyl, n-C18:0) | periplasm | - | - | -
Phosphatidate phosphatase (periplasmic, n-C18:0) | H2O + 1,2-dioctadecanoyl-sn-glycerol 3-phosphate => 1,2-Diacyl-sn-glycerol (dioctadecanoyl, n-C18:0) + Phosphate | periplasm | - | - | -
Phospholipase A1 (phosphatidate, n-C18:0) (periplasm) | H2O + 1,2-dioctadecanoyl-sn-glycerol 3-phosphate => 2-octadecanoyl-sn-glycerol 3-phosphate + Octadecanoate (n-C18:0) | periplasm | 3.1.1.32 | - | -
Phospholipase A2 (phosphatidate, n-C18:0) (periplasm) | H2O + 1,2-dioctadecanoyl-sn-glycerol 3-phosphate => 1-octadecanoyl-sn-glycerol 3-phosphate + H+ + Octadecanoate (n-C18:0) | periplasm | 3.1.1.4 | - | -
Lysophospholipase L1 (2-acylglycerophosphotidate, n-C18:0) (periplasm) | 1-octadecanoyl-sn-glycerol 3-phosphate + H2O => Glycerol 3-phosphate + H+ + Octadecanoate (n-C18:0) | periplasm | 3.1.1.5 | - | -
Phospholipase A1 (phosphatidylglycerol, n-C18:0) (periplasm) | H2O + Phosphatidylglycerol (dioctadecanoyl, n-C18:0) => 2-Acyl-sn-glycero-3-phosphoglycerol (n-C18:0) + H+ + Octadecanoate (n-C18:0) | periplasm | - | - | -
Phospholipase A2 (phosphatidylglycerol, n-C18:0) (periplasm) | H2O + Phosphatidylglycerol (dioctadecanoyl, n-C18:0) => 1-Acyl-sn-glycero-3-phosphoglycerol (n-C18:0) + H+ + Octadecanoate (n-C18:0) | periplasm | - | - | -
Lysophospholipase L1 (2-acylglycerophosphoglycerol, n-C18:0) (periplasm) | 1-Acyl-sn-glycero-3-phosphoglycerol (n-C18:0) + H2O => Glycerophosphoglycerol + H+ + Octadecanoate (n-C18:0) | periplasm | - | - | -
Cardiolipin synthase (periplasmic, n-C18:1) | 2 Phosphatidylglycerol (dioctadec-11-enoyl, n-C18:1) <=> Cardiolipin (tetraoctadec-11-enoyl, n-C18:1) + Glycerol | periplasm | - | - | -
Cardiolipin hydrolase (periplasm, n-C18:1) | Cardiolipin (tetraoctadec-11-enoyl, n-C18:1) + H2O => H+ + 1,2-dioctadec-11-enoyl-sn-glycerol 3-phosphate + Phosphatidylglycerol (dioctadec-11-enoyl, n-C18:1) | periplasm | - | - | -
Phosphatidate phosphatase (periplasmic, n-C18:1) | H2O + 1,2-dioctadec-11-enoyl-sn-glycerol 3-phosphate => 1,2-Diacyl-sn-glycerol (dioctadec-11-enoyl, n-C18:1) + Phosphate | periplasm | - | - | -
Phospholipase A2 (phosphatidate, n-C18:1) (periplasm) | H2O + 1,2-dioctadec-11-enoyl-sn-glycerol 3-phosphate => 1-octadec-11-enoyl-sn-glycerol 3-phosphate + H+ + Octadecenoate (n-C18:1) | periplasm | - | - | -
Lysophospholipase L1 (2-acylglycerophosphotidate, n-C18:1) (periplasm) | 1-octadec-11-enoyl-sn-glycerol 3-phosphate + H2O => Glycerol 3-phosphate + H+ + Octadecenoate (n-C18:1) | periplasm | - | - | -
Phospholipase A1 (phosphatidylglycerol, n-C18:1) (periplasm) | H2O + Phosphatidylglycerol (dioctadec-11-enoyl, n-C18:1) => 2-Acyl-sn-glycero-3-phosphoglycerol (n-C18:1) + H+ + Octadecenoate (n-C18:1) | periplasm | - | - | -
Phospholipase A2 (phosphatidylglycerol, n-C18:1) (periplasm) | H2O + Phosphatidylglycerol (dioctadec-11-enoyl, n-C18:1) => 1-Acyl-sn-glycero-3-phosphoglycerol (n-C18:1) + H+ + Octadecenoate (n-C18:1) | periplasm | - | - | -
Lysophospholipase L1 (2-acylglycerophosphoglycerol, n-C18:1) (periplasm) | 1-Acyl-sn-glycero-3-phosphoglycerol (n-C18:1) + H2O => Glycerophosphoglycerol + H+ + Octadecenoate (n-C18:1) | periplasm | - | - | -
Phosphatidylglycerol phosphate phosphatase (periplasm, n-C14:0) | H2O + Phosphatidylglycerophosphate (ditetradecanoyl, n-C14:0) => Phosphatidylglycerol (ditetradecanoyl, n-C14:0) + Phosphate | periplasm | - | - | -
Phosphatidylglycerol phosphate phosphatase (periplasm, n-C14:1) | H2O + Phosphatidylglycerophosphate (ditetradec-7-enoyl, n-C14:1) => Phosphatidylglycerol (ditetradec-7-enoyl, n-C14:1) + Phosphate | periplasm | - | - | -
Phosphatidylglycerol phosphate phosphatase (periplasm, n-C16:0) | H2O + Phosphatidylglycerophosphate (dihexadecanoyl, n-C16:0) => Phosphatidylglycerol (dihexadecanoyl, n-C16:0) + Phosphate | periplasm | 3.1.3.27 | - | -
Phosphatidylglycerol phosphate phosphatase (periplasm, n-C16:1) | H2O + Phosphatidylglycerophosphate (dihexadec-9-enoyl, n-C16:1) => Phosphatidylglycerol (dihexadec-9-enoyl, n-C16:1) + Phosphate | periplasm | 3.1.3.27 | - | -
Phosphatidylglycerol phosphate phosphatase (periplasm, n-C18:0) | H2O + Phosphatidylglycerophosphate (dioctadecanoyl, n-C18:0) => Phosphatidylglycerol (dioctadecanoyl, n-C18:0) + Phosphate | periplasm | 3.1.3.27 | - | -
Phosphatidylglycerol phosphate phosphatase (periplasm, n-C18:1) | H2O + Phosphatidylglycerophosphate (dioctadec-11-enoyl, n-C18:1) => Phosphatidylglycerol (dioctadec-11-enoyl, n-C18:1) + Phosphate | periplasm | 3.1.3.27 | - | -
Phospholipase A1 (phosphatidylethanolamine, n-C12:0) (periplasm) | H2O + Phosphatidylethanolamine (didodecanoyl, n-C12:0) => 2-Acyl-sn-glycero-3-phosphoethanolamine (n-C12:0) + Dodecanoate (n-C12:0) + H+ | periplasm | - | - | -
Phospholipase A1 (phosphatidylethanolamine, n-C14:0) (periplasm) | H2O + Phosphatidylethanolamine (ditetradecanoyl, n-C14:0) => 2-Acyl-sn-glycero-3-phosphoethanolamine (n-C14:0) + H+ + Tetradecanoate (n-C14:0) | periplasm | - | - | -
Phospholipase A1 (phosphatidylethanolamine, n-C14:1) (periplasm) | H2O + Phosphatidylethanolamine (ditetradec-7-enoyl, n-C14:1) => 2-Acyl-sn-glycero-3-phosphoethanolamine (n-C14:1) + H+ + Tetradecenoate (n-C14:1) | periplasm | - | - | -
Phospholipase A1 (phosphatidylethanolamine, n-C16:0) (periplasm) | H2O + Phosphatidylethanolamine (dihexadecanoyl, n-C16:0) => 2-Acyl-sn-glycero-3-phosphoethanolamine (n-C16:0) + H+ + Hexadecanoate (n-C16:0) | periplasm | 3.1.1.32 | - | -
Phospholipase A1 (phosphatidylethanolamine, n-C16:1) (periplasm) | H2O + Phosphatidylethanolamine (dihexadec-9enoyl, n-C16:1) => 2-Acyl-sn-glycero-3-phosphoethanolamine (n-C16:1) + H+ + Hexadecenoate (n-C16:1) | periplasm | - | - | -
Phospholipase A1 (phosphatidylethanolamine, n-C18:0) (periplasm) | H2O + Phosphatidylethanolamine (dioctadecanoyl, n-C18:0) => 2-Acyl-sn-glycero-3-phosphoethanolamine (n-C18:0) + H+ + Octadecanoate (n-C18:0) | periplasm | 3.1.1.32 | - | -
Phospholipase A1 (phosphatidylethanolamine, n-C18:1) (periplasm) | H2O + Phosphatidylethanolamine (dioctadec-11-enoyl, n-C18:1) => 2-Acyl-sn-glycero-3-phosphoethanolamine (n-C18:1) + H+ + Octadecenoate (n-C18:1) | periplasm | - | - | -
Phospholipase A2 (phosphatidylethanolamine, n-C12:0) (periplasm) | H2O + Phosphatidylethanolamine (didodecanoyl, n-C12:0) => 1-Acyl-sn-glycero-3-phosphoethanolamine (n-C12:0) + Dodecanoate (n-C12:0) + H+ | periplasm | - | - | -
Lysophospholipase L1 (2-acylglycerophosphoethanolamine, n-C12:0) (periplasm) | 1-Acyl-sn-glycero-3-phosphoethanolamine (n-C12:0) + H2O => Dodecanoate (n-C12:0) + Sn-Glycero-3-phosphoethanolamine + H+ | periplasm | - | - | -
Phospholipase A2 (phosphatidylethanolamine, n-C14:0) (periplasm) | H2O + Phosphatidylethanolamine (ditetradecanoyl, n-C14:0) => 1-Acyl-sn-glycero-3-phosphoethanolamine (n-C14:0) + H+ + Tetradecanoate (n-C14:0) | periplasm | - | - | -
Lysophospholipase L1 (2-acylglycerophosphoethanolamine, n-C14:0) (periplasm) | 1-Acyl-sn-glycero-3-phosphoethanolamine (n-C14:0) + H2O => Sn-Glycero-3-phosphoethanolamine + H+ + Tetradecanoate (n-C14:0) | periplasm | - | - | -
Phospholipase A2 (phosphatidylethanolamine, n-C18:0) (periplasm) | H2O + Phosphatidylethanolamine (dioctadecanoyl, n-C18:0) => 1-Acyl-sn-glycero-3-phosphoethanolamine (n-C18:0) + H+ + Octadecanoate (n-C18:0) | periplasm | - | - | -
Lysophospholipase L1 (2-acylglycerophosphoethanolamine, n-C18:0) (periplasm) | 1-Acyl-sn-glycero-3-phosphoethanolamine (n-C18:0) + H2O => Sn-Glycero-3-phosphoethanolamine + H+ + Octadecanoate (n-C18:0) | periplasm | - | - | -
Phospholipase A2 (phosphatidylethanolamine, n-C18:1) (periplasm) | H2O + Phosphatidylethanolamine (dioctadec-11-enoyl, n-C18:1) => 1-Acyl-sn-glycero-3-phosphoethanolamine (n-C18:1) + H+ + Octadecenoate (n-C18:1) | periplasm | - | - | -
Lysophospholipase L1 (2-acylglycerophosphoethanolamine, n-C18:1) (periplasm) | 1-Acyl-sn-glycero-3-phosphoethanolamine (n-C18:1) + H2O => Sn-Glycero-3-phosphoethanolamine + H+ + Octadecenoate (n-C18:1) | periplasm | - | - | -